CoA synthesis in Enterococcus faecium UAA210
Subsystem of AGORA2 Enterococcus faecium UAA210, a genome-scale metabolic model of Enterococcus faecium UAA210, version 2.01. It holds 9 reactions and 10 genes.

1. acyl-carrier protein synthase (ACPS1), EC 2.7.8.7
   apoprotein + CoA -> acyl carrier protein + H+ + adenosine 3,5-bismonophosphate(4-)  (cytosol)
   Genes: UE9_RS04335

2. 2-dehydropantoate 2-reductase (DPR), EC 1.1.1.169
   2-Dehydropantoate + H+ + NADPH -> NADP+ + (R)-Pantoate  (cytosol)
   Genes: 1158635.3.1917.peg or 1158635.3.349.peg

3. Pantothenate Kinase (PNTK), EC 2.7.1.33
   ATP + (R)-Pantothenate -> D-4-Phosphopantothenate + ADP + H+  (cytosol)
   Genes: 1158635.3.49_7.peg

4. Phosphopantothenate-Cysteine Ligase (PPNCL3), EC 6.3.2.-, 6.3.2.5
   D-4-Phosphopantothenate + ATP + L-cysteine -> N-((R)-4-Phosphopantothenoyl)-L-cysteine + AMP + H+ + Diphosphate  (cytosol)
   Genes: UE9_RS14390 or UE9_RS14385

5. Phosphopantothenoylcysteine Decarboxylase (PPCDC), EC 4.1.1.36
   N-((R)-4-Phosphopantothenoyl)-L-cysteine + H+ -> CO2 + Pantetheine 4-phosphate  (cytosol)
   Genes: 1158635.3.1870.peg

6. Phosphopantetheine Adenylyltransferase (Ec 2.7.7.3) (PTPAT)
   ATP + H+ + Pantetheine 4-phosphate -> Dephospho-CoA + Diphosphate  (cytosol)
   Genes: 1158635.3.1166_15.peg

7. Dephospho Coenzyme A Kinase (DPCOAK), EC 2.7.1.24
   ATP + Dephospho-CoA -> ADP + CoA + H+  (cytosol)
   Genes: 1158635.3.2121_12.peg

8. ATP:Pantothenate 4-Phosphotransferase (r0578), EC 2.7.1.33
   ATP + pantetheine <-> ADP + H+ + Pantetheine 4-phosphate  (cytosol)
   Genes: 1158635.3.49_7.peg

9. (R)-4-Phosphopantothenate:L-Cysteine Ligase Ec:6.3.2.5 (r0671)
   D-4-Phosphopantothenate + CTP + L-cysteine -> N-((R)-4-Phosphopantothenoyl)-L-cysteine + CMP + H+ + Diphosphate  (cytosol)
   Genes: 1158635.3.1869.peg

Genes: UE9_RS04335, 1158635.3.2121_12.peg, 1158635.3.1917.peg, 1158635.3.349.peg, 1158635.3.49_7.peg, 1158635.3.1870.peg, UE9_RS14390, UE9_RS14385, 1158635.3.1166_15.peg, 1158635.3.1869.peg